Mycoplasmoidaceae_MAG_02_testmultiplegenomes (TheMEMOLab/SalmonMicrobialGenomeAtlas_SMGA): Fatty acid oxidation
Organism: an organism or community that the file does not name
3 reactions.

reaction | equation | compartment | EC | gene rule | PMID
ACCOAC: Acetyl Coenzyme A Carboxylase | Acetyl-CoA + ATP + Bicarbonate => ADP + proton + Malonyl-CoA + hydrogenphosphate | cytosol | 6.4.1.2 | - | -
MCOATA: Malonyl Coenzyme A-Acp Transacylase | acyl carrier protein + Malonyl-CoA <=> Coenzyme A + Malonyl-[acyl-carrier protein] | cytosol | 2.3.1.-, 2.3.1.0, 2.3.1.39 | - | -
ACOATA: Acetyl Coenzyme A Acp Transacylase | acyl carrier protein + Acetyl-CoA <=> Acetyl-ACP + Coenzyme A | cytosol | 2.3.1.-, 2.3.1.179, 2.3.1.180 | - | -